AAA023D18_SEED_model (joshamilton/Hamilton_acI_2017): Pentose phosphate pathway
Organism: an organism or community that the file does not name
10 reactions and 9 genes.
The model file names no subsystems; reactions are grouped by the subsystem or pathway that their identifiers have in BiGG, VMH, KEGG or MetaCyc, so a group may be only a fragment of its pathway.

- D-Ribose + ATP <=> ADP + ribose-5-phosphate in the cytosol_0. ATP:D-ribose 5-phosphotransferase (EC 2.7.1.15), encoded by AAA023D18_CDS_936.
- Sedoheptulose7-phosphate + Glyceraldehyde3-phosphate <=> D-Xylulose5-phosphate + ribose-5-phosphate in the cytosol_0. Sedoheptulose-7-phosphate:D-glyceraldehyde-3-phosphate (EC 2.2.1.1), encoded by AAA023D18_CDS_1054.
- ATP + ribose-5-phosphate <=> AMP + PRPP in the cytosol_0. ATP:D-ribose-5-phosphate pyrophosphotransferase (EC 2.7.6.1), encoded by AAA023D18_CDS_1392.
- ribose-5-phosphate <=> D-Ribulose5-phosphate in the cytosol_0. D-Ribose-5-phosphate ketol-isomerase (EC 5.3.1.6), encoded by AAA023D18_CDS_1142.
- D-Ribulose5-phosphate <=> D-Xylulose5-phosphate in the cytosol_0. D-Ribulose-5-phosphate 3-epimerase (EC 5.1.3.1), encoded by AAA023D18_CDS_1428.
- deoxyribose-5-phosphate + ADP <=> ATP + Thyminose in the cytosol_0. Deoxyribokinase (EC 2.7.1.15), encoded by AAA023D18_CDS_936.
- 2-keto-3-deoxygluconate + ATP <=> 2-Keto-3-deoxy-6-phosphogluconate + ADP in the cytosol_0. ATP:2-dehydro-3-deoxy-D-gluconate 6-phosphotransferase (EC 2.7.1.45), encoded by AAA023D18_CDS_923.
- 2-Keto-3-deoxy-6-phosphogluconate <=> Glyceraldehyde3-phosphate + Pyruvate in the cytosol_0. 2-dehydro-3-deoxy-D-gluconate-6-phosphate (EC 4.1.2.14), encoded by AAA023D18_CDS_924 and AAA023D18_CDS_924.
- Sedoheptulose7-phosphate + Glyceraldehyde3-phosphate <=> D-Erythrose4-phosphate + D-fructose-6-phosphate in the cytosol_0. Sedoheptulose-7-phosphate:D-glyceraldehyde-3-phosphate (EC 2.2.1.2), encoded by AAA023D18_CDS_1055.
- deoxyribose-5-phosphate <=> Glyceraldehyde3-phosphate + Acetaldehyde in the cytosol_0. 2-Deoxy-D-ribose-5-phosphate acetaldehyde-lyase (EC 4.1.2.4), encoded by AAA023D18_CDS_1160.